A KEGG organism pathway
Organism: Burkholderia mallei BMQ (Prokaryotes > Bacteria > Betaproteobacteria > Burkholderia)
Projected from a reference pathway through KEGG orthologs, so not all of it need apply to this organism.

Reaction sequence 1:
1. Catechol => cis,cis-Muconate. Catechol + Oxygen <=> cis,cis-Muconate (R00817, EC 1.13.11.1). Catalysed by catechol 1,2-dioxygenase: catA (DM76_4215).
2. cis,cis-Muconate <=> (S)-5-Oxo-2,5-dihydrofuran-2-acetate (R06989, EC 5.5.1.1). Catalysed by muconate cycloisomerase: DM76_4214.
3. (S)-5-Oxo-2,5-dihydrofuran-2-acetate <=> 2-Oxo-2,3-dihydrofuran-5-acetate (R06990, EC 5.3.3.4). Catalysed by muconolactone D-isomerase: catC (DM76_4216).
4. 2-Oxo-2,3-dihydrofuran-5-acetate => 3-Oxoadipate. 2-Oxo-2,3-dihydrofuran-5-acetate + H2O <=> 3-Oxoadipate (R02991, EC 3.1.1.24). Catalysed by 3-oxoadipate enol-lactonase: pcaD (DM76_4345).

Further reactions:
- Cyclohexane-1-carboxylate => trans-4-Hydroxycyclohexanecarboxylate. Cyclohexane-1-carboxylate + 2 Reduced ferredoxin + Oxygen + 2 H+ <=> trans-4-Hydroxycyclohexanecarboxylate + 2 Oxidized ferredoxin + H2O (R13327, EC 1.14.15.40). Catalysed by 3-phenylpropionate/trans-cinnamate dioxygenase ferredoxin reductase component: DM76_4896; ferredoxin, 2Fe-2S: fdx (DM76_320).
- 2-Hydroxymuconate <=> gamma-Oxalocrotonate (R03966, EC 5.3.2.6). Catalysed by 4-oxalocrotonate tautomerase: DM76_4137.
- 3-Oxoadipate => 3-Oxoadipyl-CoA. Succinyl-CoA + 3-Oxoadipate <=> Succinate + 3-Oxoadipyl-CoA (R02990, EC 2.8.3.6). Catalysed by 3-oxoadipate CoA-transferase, alpha subunit: pcaI (DM76_4348); 3-oxoadipate CoA-transferase, beta subunit: pcaJ (DM76_4347).
- 3-Oxoadipyl-CoA => Succinyl-CoA + Acetyl-CoA. Succinyl-CoA + Acetyl-CoA <=> CoA + 3-Oxoadipyl-CoA (R00829, EC 2.3.1.16, 2.3.1.174). Catalysed by acetyl-CoA acyltransferase: DM76_1581; 3-oxoadipyl-CoA thiolase: pcaF (DM76_4820).
- 3,4-Dihydroxybenzoate => 3-Carboxy-cis,cis-muconate. 3,4-Dihydroxybenzoate + Oxygen <=> 3-Carboxy-cis,cis-muconate (R01631, EC 1.13.11.3). Catalysed by protocatechuate 3,4-dioxygenase, alpha subunit: pcaG (DM76_3481); protocatechuate 3,4-dioxygenase, beta subunit: pcaH (DM76_3482).
- 3-Carboxy-cis,cis-muconate => 2-Carboxy-2,5-dihydro-5-oxofuran-2-acetate. 2-Carboxy-2,5-dihydro-5-oxofuran-2-acetate <=> 3-Carboxy-cis,cis-muconate (R03307, EC 5.5.1.2). Catalysed by 3-carboxy-cis,cis-muconate cycloisomerase: pcaB (DM76_4346).
- 2-Carboxy-2,5-dihydro-5-oxofuran-2-acetate <=> 2-Oxo-2,3-dihydrofuran-5-acetate. 2-Carboxy-2,5-dihydro-5-oxofuran-2-acetate <=> 2-Oxo-2,3-dihydrofuran-5-acetate + CO2 (R03470, EC 4.1.1.44). Catalysed by 4-carboxymuconolactone decarboxylase: DM76_4416, DM76_3199, pcaC (DM76_4344), DM76_4931.
- 4-Hydroxybenzoate <=> 3,4-Dihydroxybenzoate. 4-Hydroxybenzoate + Oxygen + NADPH + H+ <=> 3,4-Dihydroxybenzoate + NADP+ + H2O (R01298, EC 1.14.13.2). Catalysed by p-hydroxybenzoate 3-monooxygenase: pobA (DM76_4349).
- 3-Hydroxypimeloyl-CoA => 3-Oxopimeloyl-CoA. 3-Hydroxypimeloyl-CoA + NAD+ <=> 3-Oxopimeloyl-CoA + NADH + H+ (R05305, EC 1.1.1.35). Catalysed by 3-hydroxyacyl-CoA dehydrogenase / enoyl-CoA hydratase / 3-hydroxybutyryl-CoA epimerase: DM76_1150; 3-hydroxyacyl-CoA dehydrogenase: DM76_1580, DM76_54, DM76_774.
- 3-Oxopimeloyl-CoA => Glutaryl-CoA. 3-Oxopimeloyl-CoA + CoA <=> Glutaryl-CoA + Acetyl-CoA (R05586, EC 2.3.1.16). Catalysed by acetyl-CoA acyltransferase: DM76_1581.
- Glutaryl-CoA => Crotonoyl-CoA. Glutaryl-CoA + Electron-transferring flavoprotein <=> Crotonoyl-CoA + Reduced electron-transferring flavoprotein + CO2 (R02488, EC 1.3.8.6). Catalysed by glutaryl-CoA dehydrogenase: DM76_2376.
- Crotonoyl-CoA => (S)-3-Hydroxybutanoyl-CoA. (S)-3-Hydroxybutanoyl-CoA <=> Crotonoyl-CoA + H2O (R03026, EC 4.2.1.17). Catalysed by enoyl-CoA hydratase: DM76_4822; 3-hydroxyacyl-CoA dehydrogenase / enoyl-CoA hydratase / 3-hydroxybutyryl-CoA epimerase: DM76_1150.
- Acetoacetyl-CoA => Acetyl-CoA. 2 Acetyl-CoA <=> CoA + Acetoacetyl-CoA (R00238, EC 2.3.1.16, 2.3.1.9). Catalysed by acetyl-CoA C-acetyltransferase: DM76_585, DM76_1151, DM76_52, DM76_3148, DM76_3153; acetyl-CoA acyltransferase: DM76_1581.
- Benzoate => (1R,6S)-1,6-Dihydroxycyclohexa-2,4-diene-1-carboxylate. Benzoate + NADH + H+ + Oxygen <=> (1R,6S)-1,6-Dihydroxycyclohexa-2,4-diene-1-carboxylate + NAD+ (R05621, EC 1.14.12.10). Catalysed by benzoate/toluate 1,2-dioxygenase subunit alpha: benA (DM76_4228); benzoate/toluate 1,2-dioxygenase subunit beta: benB (DM76_4229); benzoate/toluate 1,2-dioxygenase reductase component: benC (DM76_4230).
- (1R,6S)-1,6-Dihydroxycyclohexa-2,4-diene-1-carboxylate => Catechol. (1R,6S)-1,6-Dihydroxycyclohexa-2,4-diene-1-carboxylate + NAD+ <=> Catechol + NADH + CO2 + H+ (R00813, EC 1.3.1.25). Catalysed by dihydroxycyclohexadiene carboxylate dehydrogenase: DM76_4231.
- Benzoate => (1R,6S)-1,6-Dihydroxycyclohexa-2,4-diene-1-carboxylate. Benzoate + NADPH + H+ + Oxygen <=> (1R,6S)-1,6-Dihydroxycyclohexa-2,4-diene-1-carboxylate + NADP+ (R05622, EC 1.14.12.10). Catalysed by benzoate/toluate 1,2-dioxygenase subunit alpha: benA; benzoate/toluate 1,2-dioxygenase subunit beta: benB; benzoate/toluate 1,2-dioxygenase reductase component: benC.

Compounds on the reference map, across all species:
Pyruvate; Acetyl-CoA; Oxaloacetate; Acetaldehyde; Catechol; Succinyl-CoA; Phenol; 4-Hydroxybenzoate; Benzoate; 2,3-Dihydroxybenzoate; 3,4-Dihydroxybenzoate; Acetoacetyl-CoA; Benzoyl-CoA; Glutaryl-CoA; Hydroquinone; 3-Hydroxybenzoate; 2-Hydroxy-2,4-pentadienoate; 2,5-Dihydroxybenzoate; 2-Hydroxymuconate semialdehyde; 3-Oxoadipate; Crotonoyl-CoA; Pimeloyl-CoA; (S)-3-Hydroxybutanoyl-CoA; 3-Carboxy-cis,cis-muconate; 2-Carboxy-2,5-dihydro-5-oxofuran-2-acetate; Benzene; Resorcinol; 2-Maleylacetate; 3-Oxoadipyl-CoA; Glutaconyl-1-CoA; cis,cis-Muconate; 2-Hydroxymuconate; 4-Methoxybenzoate; Benzene-1,2,4-triol; 4-Hydroxybenzoyl-CoA; gamma-Oxalocrotonate; 2-Oxo-2,3-dihydrofuran-5-acetate; 4-Hydroxy-2-oxopentanoate; 2-Pyrone-4,6-dicarboxylate; 3-Hydroxy-cis,cis-muconate; 4-Oxocyclohexanecarboxylate; cis-1,2-Dihydrobenzene-1,2-diol; 4-Carboxy-4-hydroxy-2-oxoadipate; (1E,3E)-4-Hydroxybuta-1,3-diene-1,2,4-tricarboxylate; trans-4-Hydroxycyclohexanecarboxylate; (1E)-4-Oxobut-1-ene-1,2,4-tricarboxylate; 3-Carboxy-2-hydroxymuconate semialdehyde; 4-Carboxy-2-hydroxymuconate semialdehyde; 3-Carboxy-2,5-dihydro-5-oxofuran-2-acetate; 2-Hydroxy-2-hydropyrone-4,6-dicarboxylate; Parapyruvate; 4-Methylene-2-oxoglutarate; (1R,6S)-1,6-Dihydroxycyclohexa-2,4-diene-1-carboxylate; Cyclohexa-1,5-diene-1-carbonyl-CoA; 2-Aminobenzenesulfonate; 3-Sulfocatechol; 3-Hydroxypimeloyl-CoA; 3-Oxopimeloyl-CoA; 6-Carboxyhex-2-enoyl-CoA; 6-Hydroxycyclohex-1-ene-1-carbonyl-CoA; Cyclohexa-2,5-diene-1-carbonyl-CoA; Cyclohexa-1,4-diene-1-carbonyl-CoA; Cyclohex-1-ene-1-carbonyl-CoA; 2-Hydroxycyclohexane-1-carbonyl-CoA; 2-Oxocyclohexane-1-carbonyl-CoA; 6-Oxocyclohex-1-ene-1-carbonyl-CoA; Cyclohexane-1-carboxylate; Cyclohexane-1-carbonyl-CoA; 5-Carboxy-2-pentenoyl-CoA; (S)-5-Oxo-2,5-dihydrofuran-2-acetate; 3,4-Didehydroadipyl-CoA; 3,4-Didehydroadipyl-CoA semialdehyde; 2,3-Epoxy-2,3-dihydrobenzoyl-CoA; 2,6-Dihydroxybenzoate; cis-4-Hydroxycyclohexane-1-carboxylate; 4-Oxocyclohex-2-ene-1-carboxylate; 4-Oxocyclohex-2,5-dienecarboxylate

The pathway described above: Benzoate degradation - Burkholderia mallei BMQ
KEGG pathway bmaq00362
Class: Metabolism > Xenobiotics biodegradation and metabolism

Modules complete in this genome:
- Benzoate degradation, benzoate => catechol / methylbenzoate => methylcatechol (M00551)
- Catechol ortho-cleavage, catechol => 3-oxoadipate (M00568)

Related pathways:
- Glycolysis / Gluconeogenesis; Citrate cycle (TCA cycle); Tyrosine metabolism; Phenylalanine metabolism; Chlorocyclohexane and chlorobenzene degradation; Aminobenzoate degradation; Folate biosynthesis
